Pathway: 2-Oxocarboxylic acid metabolism - Cellulomonas sp. C5510
KEGG pathway celc01210
Organism: Cellulomonas sp. C5510 (Prokaryotes > Bacteria > Actinomycetota > Cellulomonas)
The steps and any description are KEGG's general ones. This genome's genes are matched to them by orthology.
Class: Pathway map

2-Oxocarboxylic acids, also called 2-oxo acids and alpha-keto acids, are the most elementary set of metabolites that includes pyruvate (2-oxopropanoate), 2-oxobutanoate, oxaloacetate (2-oxosuccinate) and 2-oxoglutarate. This diagram illustrates the architecture of chain extension and modification reaction modules for 2-oxocarboxylic acids. The chain extension module RM001 is a tricarboxylic pathway where acetyl-CoA derived carbon is used to extend the chain length by one. The chain modification modules RM002 (including RM032) and RM033, together with a reductive amination step (RC00006 or RC00036), generate basic and branched-chain amino acids, respectively. The modification module RM030 is used in the biosynthesis of glucosinolates, a class of plant secondary metabolites, for conversion to oxime followed by addition of thio-glucose moiety. Furthermore, the chain extension from 2-oxoadipate to 2-oxosuberate is followed by coenzyme B biosynthesis in methonogenic archaea.

Valine/isoleucine biosynthesis, pyruvate => valine / 2-oxobutanoate => isoleucine (module M00019, complete in this genome)
1. Pyruvate => (S)-2-Acetolactate. (S)-2-Acetolactate + CO2 <=> 2 Pyruvate (R00226, EC 2.2.1.6). Catalysed by acetolactate synthase I/II/III large subunit: K5O09_05230; acetolactate synthase I/III small subunit: ilvN (K5O09_05235).
2. (S)-2-Acetolactate <=> 3-Hydroxy-3-methyl-2-oxobutanoic acid (R05071, EC 1.1.1.86). Catalysed by ketol-acid reductoisomerase: ilvC (K5O09_05240).
3. 3-Hydroxy-3-methyl-2-oxobutanoic acid => (R)-2,3-Dihydroxy-3-methylbutanoate. (R)-2,3-Dihydroxy-3-methylbutanoate + NADP+ <=> 3-Hydroxy-3-methyl-2-oxobutanoic acid + NADPH + H+ (R04440, EC 1.1.1.86). Catalysed by ketol-acid reductoisomerase: ilvC.
* Alternative to steps 2-3: (S)-2-Acetolactate => (R)-2,3-Dihydroxy-3-methylbutanoate. (R)-2,3-Dihydroxy-3-methylbutanoate + NADP+ <=> (S)-2-Acetolactate + NADPH + H+ (R04439, EC 1.1.1.86). Catalysed by ketol-acid reductoisomerase: ilvC.
4. (R)-2,3-Dihydroxy-3-methylbutanoate => 3-Methyl-2-oxobutanoic acid. (R)-2,3-Dihydroxy-3-methylbutanoate <=> 3-Methyl-2-oxobutanoic acid + H2O (R04441, EC 4.2.1.9). Catalysed by dihydroxy-acid dehydratase: ilvD (K5O09_05200), ilvD (K5O09_05205).
5. 3-Methyl-2-oxobutanoic acid <=> L-Valine. L-Valine + 2-Oxoglutarate <=> 3-Methyl-2-oxobutanoic acid + L-Glutamate (R01214, EC 2.6.1.42). Catalysed by branched-chain amino acid aminotransferase: K5O09_05255, K5O09_09550, K5O09_10380.
6. New starting compound: 2-Oxobutanoate => (S)-2-Aceto-2-hydroxybutanoate. Pyruvate + 2-Oxobutanoate <=> (S)-2-Aceto-2-hydroxybutanoate + CO2 (R08648, EC 2.2.1.6). Catalysed by acetolactate synthase I/II/III large subunit: K5O09_05230; acetolactate synthase I/III small subunit: ilvN.
7. (S)-2-Aceto-2-hydroxybutanoate <=> (R)-3-Hydroxy-3-methyl-2-oxopentanoate (R05069, EC 1.1.1.86). Catalysed by ketol-acid reductoisomerase: ilvC.
8. (R)-3-Hydroxy-3-methyl-2-oxopentanoate => (R)-2,3-Dihydroxy-3-methylpentanoate. (R)-2,3-Dihydroxy-3-methylpentanoate + NADP+ <=> (R)-3-Hydroxy-3-methyl-2-oxopentanoate + NADPH + H+ (R05068, EC 1.1.1.86). Catalysed by ketol-acid reductoisomerase: ilvC.
9. (R)-2,3-Dihydroxy-3-methylpentanoate => (S)-3-Methyl-2-oxopentanoic acid. (R)-2,3-Dihydroxy-3-methylpentanoate <=> (S)-3-Methyl-2-oxopentanoic acid + H2O (R05070, EC 4.2.1.9). Catalysed by dihydroxy-acid dehydratase: ilvD.
10. (S)-3-Methyl-2-oxopentanoic acid <=> L-Isoleucine. L-Isoleucine + 2-Oxoglutarate <=> (S)-3-Methyl-2-oxopentanoic acid + L-Glutamate (R02199, EC 2.6.1.42). Catalysed by branched-chain amino acid aminotransferase: K5O09_05255, K5O09_09550, K5O09_10380.

Citrate cycle, first carbon oxidation, oxaloacetate => 2-oxoglutarate (module M00010, complete in this genome)
1. Oxaloacetate + Acetyl-CoA => Citrate. Citrate + CoA <=> Acetyl-CoA + H2O + Oxaloacetate (R00351, EC 2.3.3.1). Catalysed by citrate synthase: K5O09_04320.
2. Citrate => Isocitrate. Citrate <=> cis-Aconitate + H2O (R01325, EC 4.2.1.3). Catalysed by aconitate hydratase A / 2-methylisocitrate dehydratase: K5O09_08720. Then: Isocitrate <=> cis-Aconitate + H2O (R01900, EC 4.2.1.3). Catalysed by aconitate hydratase A / 2-methylisocitrate dehydratase: K5O09_08720. Alternatively: Citrate <=> Isocitrate (R01324, EC 4.2.1.3). Catalysed by aconitate hydratase A / 2-methylisocitrate dehydratase: K5O09_08720.
3. Isocitrate => 2-Oxoglutarate. Isocitrate + NADP+ <=> Oxalosuccinate + NADPH + H+ (R01899, EC 1.1.1.42). Catalysed by isocitrate dehydrogenase: K5O09_14355. Then: Oxalosuccinate <=> 2-Oxoglutarate + CO2 (R00268, EC 1.1.1.42). Catalysed by isocitrate dehydrogenase: K5O09_14355. Alternatively: Isocitrate + NADP+ <=> 2-Oxoglutarate + CO2 + NADPH + H+ (R00267, EC 1.1.1.42). Catalysed by isocitrate dehydrogenase: K5O09_14355.

Ornithine biosynthesis, glutamate => ornithine (module M00028, complete in this genome)
1. L-Glutamate => N-Acetyl-L-glutamate. Acetyl-CoA + L-Glutamate <=> CoA + N-Acetyl-L-glutamate (R00259, EC 2.3.1.1). Catalysed by amino-acid N-acetyltransferase: K5O09_15225; glutamate N-acetyltransferase / amino-acid N-acetyltransferase: argJ (K5O09_11160).
2. N-Acetyl-L-glutamate => N-Acetyl-L-glutamate 5-phosphate. ATP + N-Acetyl-L-glutamate <=> ADP + N-Acetyl-L-glutamate 5-phosphate (R02649, EC 2.7.2.8). Catalysed by acetylglutamate kinase: argB (K5O09_11155).
3. N-Acetyl-L-glutamate 5-phosphate => N-Acetyl-L-glutamate 5-semialdehyde. N-Acetyl-L-glutamate 5-semialdehyde + Orthophosphate + NADP+ <=> N-Acetyl-L-glutamate 5-phosphate + NADPH + H+ (R03443, EC 1.2.1.38). Catalysed by N-acetyl-gamma-glutamyl-phosphate reductase: argC (K5O09_11165).
4. N-Acetyl-L-glutamate 5-semialdehyde => N-Acetylornithine. N-Acetylornithine + 2-Oxoglutarate <=> N-Acetyl-L-glutamate 5-semialdehyde + L-Glutamate (R02283, EC 2.6.1.11). Catalysed by acetylornithine/N-succinyldiaminopimelate aminotransferase: K5O09_11150.
5. N-Acetylornithine => L-Ornithine. N-Acetylornithine + L-Glutamate <=> L-Ornithine + N-Acetyl-L-glutamate (R02282, EC 2.3.1.35). Catalysed by glutamate N-acetyltransferase / amino-acid N-acetyltransferase: argJ.

Leucine biosynthesis, 2-oxoisovalerate => 2-oxoisocaproate (module M00432, complete in this genome)
1. 3-Methyl-2-oxobutanoic acid + Acetyl-CoA => alpha-Isopropylmalate. alpha-Isopropylmalate + CoA <=> Acetyl-CoA + 3-Methyl-2-oxobutanoic acid + H2O (R01213, EC 2.3.3.13). Catalysed by 2-isopropylmalate synthase: cimA (K5O09_05260), leuA (K5O09_12225).
2. alpha-Isopropylmalate => (2R,3S)-3-Isopropylmalate. alpha-Isopropylmalate <=> 2-Isopropylmaleate + H2O (R03968, EC 4.2.1.33). Catalysed by 3-isopropylmalate/(R)-2-methylmalate dehydratase large subunit: leuC (K5O09_05560); 3-isopropylmalate/(R)-2-methylmalate dehydratase small subunit: leuD (K5O09_05565). Then: (2R,3S)-3-Isopropylmalate <=> 2-Isopropylmaleate + H2O (R04001, EC 4.2.1.33). Catalysed by 3-isopropylmalate/(R)-2-methylmalate dehydratase large subunit: leuC; 3-isopropylmalate/(R)-2-methylmalate dehydratase small subunit: leuD.
3. (2R,3S)-3-Isopropylmalate => 4-Methyl-2-oxopentanoate. (2R,3S)-3-Isopropylmalate + NAD+ <=> (2S)-2-Isopropyl-3-oxosuccinate + NADH + H+ (R04426, EC 1.1.1.85). Catalysed by 3-isopropylmalate dehydrogenase: K5O09_05250. Then: 4-Methyl-2-oxopentanoate + CO2 <=> (2S)-2-Isopropyl-3-oxosuccinate (R01652). Non-enzymatic.

Isoleucine biosynthesis, pyruvate => 2-oxobutanoate (module M00535, partly present)
1. Pyruvate => (R)-2-Methylmalate. Reaction R07399. No gene is listed for this step.
2. (R)-2-Methylmalate => 2-Methylmaleate. (R)-2-Methylmalate <=> 2-Methylmaleate + H2O (R03896, EC 4.2.1.35). Catalysed by 3-isopropylmalate/(R)-2-methylmalate dehydratase large subunit: leuC; 3-isopropylmalate/(R)-2-methylmalate dehydratase small subunit: leuD.
3. 2-Methylmaleate => D-erythro-3-Methylmalate. 2-Methylmaleate + H2O <=> D-erythro-3-Methylmalate (R03898, EC 4.2.1.35). Catalysed by 3-isopropylmalate/(R)-2-methylmalate dehydratase large subunit: leuC; 3-isopropylmalate/(R)-2-methylmalate dehydratase small subunit: leuD.
4. D-erythro-3-Methylmalate => 2-Oxobutanoate. 2-Oxobutanoate + CO2 + NADH + H+ <=> D-erythro-3-Methylmalate + NAD+ (R00994, EC 1.1.1.85). Catalysed by 3-isopropylmalate dehydrogenase: K5O09_05250.

Further reactions
* L-Aspartate => 4-Phospho-L-aspartate. ATP + L-Aspartate <=> ADP + 4-Phospho-L-aspartate (R00480, EC 2.7.2.4). Catalysed by aspartate kinase: K5O09_01040.
* 4-Phospho-L-aspartate => L-Aspartate 4-semialdehyde. L-Aspartate 4-semialdehyde + Orthophosphate + NADP+ <=> 4-Phospho-L-aspartate + NADPH + H+ (R02291, EC 1.2.1.11). Catalysed by aspartate-semialdehyde dehydrogenase: K5O09_01045.
* Links 2-Oxoglutarate + L-Phenylalanine and L-Glutamate + Phenylpyruvate. L-Phenylalanine + 2-Oxoglutarate <=> Phenylpyruvate + L-Glutamate (R00694, EC 2.6.1.1). Catalysed by aspartate aminotransferase: K5O09_01195, K5O09_02170.
* Links 2-Oxoglutarate + L-Tyrosine and L-Glutamate + 3-(4-Hydroxyphenyl)pyruvate. L-Tyrosine + 2-Oxoglutarate <=> 3-(4-Hydroxyphenyl)pyruvate + L-Glutamate (R00734, EC 2.6.1.1). Catalysed by aspartate aminotransferase: K5O09_01195, K5O09_02170.
* 2-Oxoglutarate => Succinyl-CoA. 2-Oxoglutarate + CoA + NAD+ <=> Succinyl-CoA + CO2 + NADH + H+ (R08549, EC 1.2.1.105). Catalysed by dihydrolipoyl dehydrogenase: lpdA (K5O09_08390); multifunctional 2-oxoglutarate metabolism enzyme: K5O09_12820.
* 2-Oxoadipate => Glutaryl-CoA. 2-Oxoadipate + CoA + NAD+ <=> Glutaryl-CoA + CO2 + NADH + H+ (R01933, EC 1.2.1.-). Catalysed by dihydrolipoyl dehydrogenase: lpdA.
* 2-Oxoadipate <=> L-2-Aminoadipate. L-2-Aminoadipate + 2-Oxoglutarate <=> 2-Oxoadipate + L-Glutamate (R01939, EC 2.6.1.39). Catalysed by 2-aminoadipate transaminase: K5O09_18375.
* Pyruvate => Acetyl-CoA. Pyruvate + CoA + NAD+ <=> Acetyl-CoA + CO2 + NADH + H+ (R00209, EC 1.2.1.104). Catalysed by pyruvate dehydrogenase E1 component: aceE (K5O09_06915); dihydrolipoyl dehydrogenase: lpdA; pyruvate dehydrogenase E2 component (dihydrolipoyllysine-residue acetyltransferase): sucB (K5O09_08385).
* 3-Methyl-2-oxobutanoic acid => 2-Methylpropanoyl-CoA. 3-Methyl-2-oxobutanoic acid + CoA + NAD+ <=> 2-Methylpropanoyl-CoA + CO2 + NADH + H+ (R01210, EC 1.2.1.25). Catalysed by 2-oxoisovalerate dehydrogenase E1 component subunit alpha: pdhA (K5O09_17815); 2-oxoisovalerate dehydrogenase E1 component subunit beta: K5O09_17810; dihydrolipoyl dehydrogenase: lpdA; 2-oxoisovalerate dehydrogenase E2 component (dihydrolipoyl transacylase): K5O09_17805.
* 2-Oxobutanoate <=> (S)-2-Aminobutanoate. (S)-2-Aminobutanoate + 2-Oxoglutarate <=> 2-Oxobutanoate + L-Glutamate (R10991, EC 2.6.1.42). Catalysed by branched-chain amino acid aminotransferase: K5O09_05255, K5O09_09550, K5O09_10380.
* (S)-3-Methyl-2-oxopentanoic acid => (S)-2-Methylbutanoyl-CoA. (S)-3-Methyl-2-oxopentanoic acid + CoA + NAD+ <=> (S)-2-Methylbutanoyl-CoA + CO2 + NADH + H+ (R03171, EC 1.2.1.25). Catalysed by 2-oxoisovalerate dehydrogenase E1 component subunit alpha: pdhA; 2-oxoisovalerate dehydrogenase E1 component subunit beta: K5O09_17810; dihydrolipoyl dehydrogenase: lpdA; 2-oxoisovalerate dehydrogenase E2 component (dihydrolipoyl transacylase): K5O09_17805.
* Oxaloacetate <=> L-Aspartate. L-Aspartate + 2-Oxoglutarate <=> Oxaloacetate + L-Glutamate (R00355, EC 2.6.1.1). Catalysed by aspartate aminotransferase: K5O09_01195, K5O09_02170.
* alpha-Isopropylmalate => (2R,3S)-3-Isopropylmalate. (2R,3S)-3-Isopropylmalate <=> alpha-Isopropylmalate (R10170, EC 4.2.1.33). Catalysed by 3-isopropylmalate/(R)-2-methylmalate dehydratase large subunit: leuC; 3-isopropylmalate/(R)-2-methylmalate dehydratase small subunit: leuD.
* (2R,3S)-3-Isopropylmalate => 4-Methyl-2-oxopentanoate. (2R,3S)-3-Isopropylmalate + NAD+ <=> 4-Methyl-2-oxopentanoate + CO2 + NADH + H+ (R10052, EC 1.1.1.85). Catalysed by 3-isopropylmalate dehydrogenase: K5O09_05250.
* 4-Methyl-2-oxopentanoate <=> L-Leucine. L-Leucine + 2-Oxoglutarate <=> 4-Methyl-2-oxopentanoate + L-Glutamate (R01090, EC 2.6.1.42). Catalysed by branched-chain amino acid aminotransferase: K5O09_05255, K5O09_09550, K5O09_10380.
* 4-Methyl-2-oxopentanoate => 3-Methylbutanoyl-CoA. 4-Methyl-2-oxopentanoate + CoA + NAD+ <=> 3-Methylbutanoyl-CoA + CO2 + NADH + H+ (R01651, EC 1.2.1.25). Catalysed by 2-oxoisovalerate dehydrogenase E1 component subunit alpha: pdhA; 2-oxoisovalerate dehydrogenase E1 component subunit beta: K5O09_17810; dihydrolipoyl dehydrogenase: lpdA; 2-oxoisovalerate dehydrogenase E2 component (dihydrolipoyl transacylase): K5O09_17805.
* L-Alanine <=> Pyruvate. L-Alanine + Glyoxylate <=> Pyruvate + Glycine (R00369, EC 2.6.1.-). Catalysed by 2-aminoadipate transaminase: K5O09_18375.
* 2-(2'-Methylthio)ethylmalic acid <=> 3-(2'-Methylthio)ethylmalic acid (R08620, EC 4.2.1.170). Catalysed by 3-isopropylmalate/(R)-2-methylmalate dehydratase large subunit: leuC.
* Links 2-Oxo-5-methylthiopentanoic acid and Homomethionine. 2-Oxo-5-methylthiopentanoic acid + L-Amino acid <=> Homomethionine + 2-Oxo acid (R08622, EC 2.6.1.-). Catalysed by branched-chain amino acid aminotransferase: K5O09_05255, K5O09_09550, K5O09_10380.
* 2-(3'-Methylthio)propylmalic acid <=> 3-(3'-Methylthio)propylmalic acid (R08624, EC 4.2.1.170). Catalysed by 3-isopropylmalate/(R)-2-methylmalate dehydratase large subunit: leuC.
* Links 2-Oxo-6-methylthiohexanoic acid and Dihomomethionine. 2-Oxo-6-methylthiohexanoic acid + L-Amino acid <=> Dihomomethionine + 2-Oxo acid (R08626, EC 2.6.1.-). Catalysed by branched-chain amino acid aminotransferase: K5O09_05255, K5O09_09550, K5O09_10380.
* 2-(4'-Methylthio)butylmalic acid <=> 3-(4'-Methylthio)butylmalic acid (R08628, EC 4.2.1.170). Catalysed by 3-isopropylmalate/(R)-2-methylmalate dehydratase large subunit: leuC.
* 2-(5'-Methylthio)pentylmalic acid <=> 3-(5'-Methylthio)pentylmalic acid (R08634, EC 4.2.1.170). Catalysed by 3-isopropylmalate/(R)-2-methylmalate dehydratase large subunit: leuC.
* 2-(6'-Methylthio)hexylmalic acid <=> 3-(6'-Methylthio)hexylmalic acid (R08641, EC 4.2.1.170). Catalysed by 3-isopropylmalate/(R)-2-methylmalate dehydratase large subunit: leuC.
* 2-(7'-Methylthio)heptylmalic acid <=> 3-(7'-Methylthio)heptylmalic acid (R08645, EC 4.2.1.170). Catalysed by 3-isopropylmalate/(R)-2-methylmalate dehydratase large subunit: leuC.

Modules complete in this genome
* Valine/isoleucine biosynthesis, pyruvate => valine / 2-oxobutanoate => isoleucine (M00019)
* Ornithine biosynthesis, glutamate => ornithine (M00028)
* Citrate cycle, first carbon oxidation, oxaloacetate => 2-oxoglutarate (M00010)
* Citrate cycle, second carbon oxidation, 2-oxoglutarate => oxaloacetate (M00011)
* Leucine biosynthesis, 2-oxoisovalerate => 2-oxoisocaproate (M00432)
* Pyruvate oxidation, pyruvate => acetyl-CoA (M00307)
